One subsystem of SRR9220193.asm1 (Gibbons-Lab/2021_microbiome_course_data), a genome-scale metabolic model of an organism or community that the file does not name: 96 reactions and 49 genes.
The model file names no subsystems; reactions are grouped by the subsystem or pathway that their identifiers have in BiGG, VMH, KEGG or MetaCyc, so a group may be only a fragment of its pathway.

- AMP + ATP ⇌ 2 ADP in the cytosol. Adenylate kinase (EC 2.7.4.3), encoded by k141_182_23.
- AMP + GTP ⇌ ADP + GDP in the cytosol. Adentylate kinase (GTP) (EC 2.7.4.10, 2.7.4.4), encoded by k141_182_23 or k141_75_28.
- ATP → CAMP + Diphosphate in the cytosol. Adenylate cyclase (EC 4.6.1.1), encoded by k141_54_5.
- CAMP + H2O → AMP + H+ in the cytosol. 3',5'-cyclic-nucleotide phosphodiesterase (EC 3.1.4.17, 3.1.4.53), encoded by k141_86_29.
- ADPribose + H2O → AMP + 2 H+ + Alpha-D-Ribose 5-phosphate in the cytosol. ADPribose diphosphatase (EC 3.6.1.13), encoded by k141_106_65.
- 2 ATP + H+ → P1,P4-Bis(5'-adenosyl) tetraphosphate + Diphosphate in the cytosol. Ap4A synthetase (EC 2.7.7), encoded by k141_27_18.
- P1,P4-Bis(5'-adenosyl) tetraphosphate + H2O → 2 ADP + 2 H+ in the cytosol. Ap4A hydrolase (EC 3.6.1.41), no gene assigned.
- ATP + H2O + H+ → ITP + Ammonium in the cytosol. ATP amine hydrolysis (spontaneous) (EC 3.5.4.17, 3.5.4.18), spontaneous (no gene).
- AMP + ITP ⇌ ADP + IDP in the cytosol. Adentylate kinase (ITP), encoded by k141_182_23.
- H2O + ITP → H+ + IDP + Phosphate in the cytosol. Nucleoside-triphosphatase (ITP) (EC 3.6.1.5), encoded by k141_75_37.
- H2O + ITP → H+ + IMP + Diphosphate in the cytosol. Nucleoside triphosphate pyrophosphorylase (itp) (EC 3.6.1.-, 3.6.1.8, 3.6.1.9), encoded by k141_99_12.
- Cytosine + H2O + H+ → Ammonium + Uracil in the cytosol. Cytosine deaminase (EC 3.5.4.1), encoded by k141_112_44.
- 5,6-dihydrouracil + NAD+ ⇌ H+ + NADH + Uracil in the cytosol. Dihydrouracil dehydrogenase (NAD) (EC 1.3.1.1), encoded by k141_62_6.
- Deoxyuridine + Phosphate ⇌ 2-Deoxy-D-ribose 1-phosphate + Uracil in the cytosol. Deoxyuridine phosphorylase (EC 2.4.2.1, 2.4.2.2, 2.4.2.3, 2.4.2.4), encoded by k141_55_14 or k141_55_15 or k141_55_23.
- Deoxyadenosine + Phosphate ⇌ 2-Deoxy-D-ribose 1-phosphate + Adenine in the cytosol. Purine-nucleoside phosphorylase (Deoxyadenosine) (EC 2.4.2.1), encoded by k141_55_14 or k141_55_15.
- Deoxyguanosine + Phosphate ⇌ 2-Deoxy-D-ribose 1-phosphate + Guanine in the cytosol. Purine-nucleoside phosphorylase (Deoxyguanosine) (EC 2.4.2.1, 2.4.2.4), encoded by k141_55_14 or k141_55_15.
- Deoxyinosine + Phosphate ⇌ 2-Deoxy-D-ribose 1-phosphate + Hypoxanthine in the cytosol. Purine-nucleoside phosphorylase (Deoxyinosine) (EC 2.4.2.1, 2.4.2.4), encoded by k141_55_14 or k141_55_15.
- Phosphate + Thymidine ⇌ 2-Deoxy-D-ribose 1-phosphate + Thymine in the cytosol. Thymidine phosphorylase (EC 2.4.2.2, 2.4.2.4), encoded by k141_55_15 or k141_55_23.
- Hypoxanthine + 5-Phospho-alpha-D-ribose 1-diphosphate → IMP + Diphosphate in the cytosol. Hypoxanthine phosphoribosyltransferase (Hypoxanthine) (EC 2.4.2.8), encoded by k141_27_14.
- Inosine + Phosphate ⇌ Hypoxanthine + Alpha-D-Ribose 1-phosphate in the cytosol. Purine-nucleoside phosphorylase (Inosine) (EC 2.4.2.1, 2.4.2.15), encoded by k141_55_14 or k141_55_15.
- Adenosine + Phosphate ⇌ Adenine + Alpha-D-Ribose 1-phosphate in the cytosol. Purine-nucleoside phosphorylase (Adenosine) (EC 2.4.2.1), encoded by k141_55_14 or k141_55_15.
- Adenine + H2O + H+ → Hypoxanthine + Ammonium in the cytosol. Adenine deaminase (EC 3.5.4.2), encoded by k141_60_11.
- Adenine + 5-Phospho-alpha-D-ribose 1-diphosphate → AMP + Diphosphate in the cytosol. Adenine phosphoribosyltransferase (EC 2.4.2.7, 2.4.2.8), encoded by k141_27_14 or k141_38_25 or k141_62_4 or k141_75_19.
- Guanosine + Phosphate ⇌ Guanine + Alpha-D-Ribose 1-phosphate in the cytosol. Purine-nucleoside phosphorylase (Guanosine) (EC 2.4.2.1, 2.4.2.15), encoded by k141_55_14 or k141_55_15.
- Guanine + 5-Phospho-alpha-D-ribose 1-diphosphate → GMP + Diphosphate in the cytosol. Guanine phosphoribosyltransferase (EC 2.4.2.22, 2.4.2.7, 2.4.2.8), encoded by k141_27_14 or k141_38_25 or k141_75_19.
- ATP + GMP ⇌ ADP + GDP in the cytosol. Guanylate kinase (GMP:ATP) (EC 2.7.4.8), encoded by k141_114_33 or k141_75_28.
- Phosphate + Xanthosine ⇌ Alpha-D-Ribose 1-phosphate + Xanthine in the cytosol. Purine-nucleoside phosphorylase (Xanthosine) (EC 2.4.2.-, 2.4.2.1), encoded by k141_55_14 or k141_55_15.
- Phosphate + Uridine ⇌ Alpha-D-Ribose 1-phosphate + Uracil in the cytosol. Pyrimidine-nucleoside phosphorylase (uracil) (EC 2.4.2.2, 2.4.2.3), encoded by k141_55_14 or k141_55_23.
- 5-Phospho-alpha-D-ribose 1-diphosphate + Uracil → Diphosphate + UMP in the cytosol. Uracil phosphoribosyltransferase (EC 2.4.2.9), encoded by k141_106_17 or k141_62_13.
- ATP + UMP ⇌ ADP + UDP in the cytosol. UMP kinase (EC 2.7.4.14, 2.7.4.22, 2.7.4.4), encoded by k141_49_78 or k141_79_30 or (k141_49_78 and k141_79_30).
- 5-Phospho-alpha-D-ribose 1-diphosphate + Xanthine → Diphosphate + Xanthosine 5'-phosphate in the cytosol. Xanthine phosphoribosyltransferase (EC 2.4.2.22, 2.4.2.8), encoded by k141_180_76 or k141_27_14.
- Cytidine + H2O + H+ → Ammonium + Uridine in the cytosol. Cytidine deaminase (EC 3.5.4.5), encoded by k141_55_21.
- ATP + Uridine → ADP + H+ + UMP in the cytosol. Uridine kinase  ATPUridine (EC 2.7.1.213, 2.7.1.48), encoded by k141_92_48.
- GTP + Uridine → GDP + H+ + UMP in the cytosol. Uridine kinase (GTP:Uridine) (EC 2.7.1.48), encoded by k141_92_48.
- ATP + Cytidine → ADP + CMP + H+ in the cytosol. ATP:cytidine 5'-phosphotransferase (EC 2.7.1.213, 2.7.1.48), encoded by k141_92_48.
- Cytidine + GTP → CMP + GDP + H+ in the cytosol. Cytidine kinase (GTP) (EC 2.7.1.213, 2.7.1.48), encoded by k141_92_48.
- ATP + CMP ⇌ ADP + CDP in the cytosol. Cytidylate kinase (CMP) (EC 2.7.4.14, 2.7.4.25), encoded by k141_49_78.
- ATP + CDP ⇌ ADP + CTP in the cytosol. Nucleoside-diphosphate kinase (ATP:CDP) (EC 2.7.4.6), encoded by k141_10_37 or k141_182_23 or k141_31_1.
- CTP + H2O → CDP + H+ + Phosphate in the cytosol. Nucleoside-triphosphatase (CTP) (EC 3.6.1.15, 3.6.1.5), encoded by k141_112_47 or k141_75_37 or k141_99_12.
- CDP + H+ + Phosphoenolpyruvate → CTP + Pyruvate in the cytosol. Pyruvate kinase(4) (EC 2.7.1.40), encoded by k141_31_1.
- CTP + H2O → CMP + H+ + Diphosphate in the cytosol. Nucleoside triphosphate pyrophosphorylase (ctp) (EC 3.6.1.65, 3.6.1.8, 3.6.1.9), encoded by k141_86_31.
- CTP + Reduced thioredoxin → DCTP + H2O + Oxidized thioredoxin in the cytosol. Ribonucleoside triphosphate reductase  CTP (EC 1.17.4.2), encoded by k141_107_57 or k141_86_48 or (k141_107_57 and k141_107_58).
- ATP + DCDP ⇌ ADP + DCTP in the cytosol. Nucleoside-diphosphate kinase (ATP:dCDP) (EC 2.7.4.6), encoded by k141_10_37 or k141_182_23.
- DCTP + H2O → DCMP + H+ + Diphosphate in the cytosol. Nucleoside triphosphate pyrophosphorylase (dctp) (EC 3.6.1.12, 3.6.1.65, 3.6.1.9), encoded by k141_86_31.
- ATP + DCMP ⇌ ADP + DCDP in the cytosol. Cytidylate kinase (dCMP) (EC 2.7.4.13, 2.7.4.14, 2.7.4.25), encoded by k141_49_78.
- CTP + Flavodoxin (reduced) - obsolete → DCTP + Flavodoxin (oxidized) - obsolete + H2O in the cytosol. Ribonucleoside-triphosphate reductase (CTP) (flavodoxin), encoded by k141_107_57 or (k141_107_57 and k141_107_58).
- CDP + Reduced thioredoxin → DCDP + H2O + Oxidized thioredoxin in the cytosol. Ribonucleoside-diphosphate reductase (CDP) (EC 1.17.4.1), encoded by k141_111_19 or k141_41_4 or k141_86_48 or (k141_111_19 and k141_111_20) or (k141_111_19 and k141_86_48).
- CDP + Glutaredoxin (reduced) → DCDP + Glutaredoxin (oxidized) + H2O in the cytosol. Ribonucleoside-diphosphate reductase (CDP) (glutaredoxin), encoded by k141_111_19 or (k141_111_19 and k141_111_20).
- Deoxyadenosine + H2O + H+ → Deoxyinosine + Ammonium in the cytosol. Deoxyadenosine deaminase (EC 3.5.4.4), encoded by k141_112_44.
- ATP + DAMP ⇌ ADP + DADP in the cytosol. Deoxyadenylate kinase (EC 2.7.4.11, 2.7.4.13, 2.7.4.3), encoded by k141_182_23.
- ATP + DADP ⇌ ADP + DATP in the cytosol. Nucleoside-diphosphate kinase (ATP:dADP) (EC 2.7.4.6), encoded by k141_10_37 or k141_182_23.
- DATP + H2O + H+ → DITP(4-) + Ammonium in the cytosol. DATP amine hydrolysis (spontaneous), spontaneous (no gene).
- DITP(4-) + H2O → DIDP; 2'-deoxyinosine-5'-diphosphate(3-) + H+ + Phosphate in the cytosol. Nucleoside-triphosphatase (dITP), encoded by k141_99_12.
- DITP(4-) + H2O → DIMP C10H12N4O7P + H+ + Diphosphate in the cytosol. Nucleoside triphosphate pyrophosphorylase (ditp) (EC 3.6.1.-, 3.6.1.66), encoded by k141_99_12.
- DIMP C10H12N4O7P + H2O → Deoxyinosine + Phosphate in the cytosol. 5'-nucleotidase (dIMP), no gene assigned.
- Deoxycytidine + H2O + H+ → Deoxyuridine + Ammonium in the cytosol. Deoxycytidine deaminase (EC 3.5.4.5), encoded by k141_55_21.
- ATP + Deoxyuridine → ADP + DUMP + H+ in the cytosol. Deoxyuridine kinase (ATP:Deoxyuridine) (EC 2.7.1.145, 2.7.1.21), encoded by k141_106_23.
- DUMP + 5,10-Methylenetetrahydrofolate → 7,8-Dihydrofolate + DTMP in the cytosol. Thymidylate synthase (EC 2.1.1.45), encoded by k141_49_64.
- ATP + DTMP ⇌ ADP + DTDP in the cytosol. DTMP kinase (EC 2.7.4.12, 2.7.4.13, 2.7.4.9), encoded by k141_116_13.
- ATP + DTDP ⇌ ADP + DTTP in the cytosol. Nucleoside-diphosphate kinase (ATP:dTDP) (EC 2.7.4.6), encoded by k141_10_37 or k141_182_23.
- DTTP + H2O → DTMP + H+ + Diphosphate in the cytosol. Nucleoside triphosphate pyrophosphorylase (dttp) (EC 3.6.1.19, 3.6.1.9), encoded by k141_92_7.
- ATP + DUMP ⇌ ADP + DUDP in the cytosol. Uridylate kinase (dUMP) (EC 2.7.4.13, 2.7.4.4, 2.7.4.9), encoded by k141_116_13 or k141_49_78 or k141_79_30.
- ATP + DUDP ⇌ ADP + DUTP in the cytosol. Nucleoside-diphosphate kinase (ATP:dUDP) (EC 2.7.4.6), encoded by k141_10_37 or k141_182_23.
- DUTP + H2O → DUMP + H+ + Diphosphate in the cytosol. DUTP diphosphatase (EC 3.6.1.-, 3.6.1.23, 3.6.1.9), encoded by k141_71_9.
- ATP + DGMP ⇌ ADP + DGDP in the cytosol. Deoxyguanylate kinase (dGMP:ATP) (EC 2.7.4.12, 2.7.4.13, 2.7.4.8), encoded by k141_114_33 or k141_75_28.
- ATP + DGDP ⇌ ADP + DGTP in the cytosol. Nucleoside-diphosphate kinase (ATP:dGDP) (EC 2.7.4.6), encoded by k141_10_37 or k141_182_23.
- GTP + 2 H2O → GMP + 2 H+ + 2 Phosphate in the cytosol. GTP diphosphohydrolase (EC 3.6.1.5), encoded by k141_60_28.
- GTP + H2O + H+ → Ammonium + XTP in the cytosol. GTP amine hydrolysis (spontaneous), spontaneous (no gene).
- H2O + XTP → H+ + Diphosphate + Xanthosine 5'-phosphate in the cytosol. Nucleoside triphosphate pyrophosphorylase (xtp) (EC 3.6.1.-, 3.6.1.66), encoded by k141_99_12.
- GTP → 3',5'-Cyclic GMP + Diphosphate in the cytosol. Guanylate cyclase (EC 4.6.1.1, 4.6.1.2), encoded by k141_87_1.
- 3',5'-Cyclic GMP + H2O → GMP + H+ in the cytosol. 3',5'-cyclic-nucleotide phosphodiesterase (EC 3.1.4.17, 3.1.4.35), encoded by k141_86_29.
- ATP + GDP ⇌ ADP + GTP in the cytosol. Nucleoside-diphosphate kinase (ATP:GDP) (EC 2.7.4.6), encoded by k141_10_37 or k141_182_23 or k141_31_1.
- ATP + UDP ⇌ ADP + UTP in the cytosol. Nucleoside-diphosphate kinase (ATP:UDP) (EC 2.7.4.6), encoded by k141_10_37 or k141_182_23.
- H2O + UTP → H+ + Diphosphate + UMP in the cytosol. Nucleoside triphosphate pyrophosphorylase (utp) (EC 3.6.1.8, 3.6.1.9), encoded by k141_92_7.
- Reduced thioredoxin + UTP → DUTP + H2O + Oxidized thioredoxin in the cytosol. Ribonucleoside triphosphate reductase  UTP (EC 1.17.4.2), encoded by k141_107_57 or k141_86_48 or (k141_107_57 and k141_107_58).
- Flavodoxin (reduced) - obsolete + UTP → DUTP + Flavodoxin (oxidized) - obsolete + H2O in the cytosol. Ribonucleoside-triphosphate reductase (UTP) (flavodoxin), encoded by k141_107_57 or (k141_107_57 and k141_107_58).
- ATP + H+ + Nicotinate D-ribonucleotide ⇌ Deamino-NAD+ + Diphosphate in the cytosol. Nicotinate-nucleotide adenylyltransferase (EC 2.7.7.1, 2.7.7.18), encoded by k141_131_30.
- AMP + H2O → Adenosine + Phosphate in the cytosol. 5'-nucleotidase (AMP) (EC 3.1.3.5), encoded by k141_112_47.
- Adenosine + H2O + H+ → Inosine + Ammonium in the cytosol. Adenosine deaminase (EC 3.5.4.4), encoded by k141_112_44.
- H2O + Inosine → Hypoxanthine + D-Ribose in the cytosol. Inosine hydrolase (EC 3.2.2.1, 3.2.2.2, 3.2.2.8), encoded by k141_86_4.
- Adenosine + ATP → ADP + AMP + H+ in the cytosol. Adenosine kinase (EC 2.7.1.20, 2.7.1.74), encoded by k141_182_23.
- GTP + H2O → GDP + H+ + Phosphate in the cytosol. Nucleoside-triphosphatase (GTP) (EC 3.6.1.15, 3.6.1.5, 3.6.5.1, 3.6.5.2, 3.6.5.3, 3.6.5.4, 3.6.5.5, 3.6.5.6), encoded by k141_55_8 or k141_57_6 or k141_75_37 or k141_79_19 or (k141_55_7 and k141_55_8 and k141_99_12).
- H+ + Phosphoenolpyruvate + UDP → Pyruvate + UTP in the cytosol. Pyruvate kinase(2) (EC 2.7.1.40), encoded by k141_31_1.
- GDP + H+ + Phosphoenolpyruvate → GTP + Pyruvate in the cytosol. Pyruvate kinase(3) (EC 2.7.1.40), encoded by k141_31_1.
- ADP + Reduced thioredoxin → DADP + H2O + Oxidized thioredoxin in the cytosol. Ribonucleoside-diphosphate reductase (ADP) (EC 1.17.4.1), encoded by k141_111_19 or k141_41_4 or k141_86_48 or (k141_111_19 and k141_111_20) or (k141_111_19 and k141_86_48) or (k141_111_20 and k141_41_4).
- ADP + Glutaredoxin (reduced) → DADP + Glutaredoxin (oxidized) + H2O in the cytosol. Ribonucleoside-diphosphate reductase (ADP) (glutaredoxin), encoded by k141_111_19 or (k141_111_19 and k141_111_20).
- GDP + Reduced thioredoxin → DGDP + H2O + Oxidized thioredoxin in the cytosol. Ribonucleoside-diphosphate reductase (GDP) (EC 1.17.4.1), encoded by k141_111_19 or k141_41_4 or k141_86_48 or (k141_111_19 and k141_111_20) or (k141_111_19 and k141_86_48).
- GDP + Glutaredoxin (reduced) → DGDP + Glutaredoxin (oxidized) + H2O in the cytosol. Ribonucleoside-diphosphate reductase (GDP) (glutaredoxin), encoded by k141_111_19 or (k141_111_19 and k141_111_20).
- Reduced thioredoxin + UDP → DUDP + H2O + Oxidized thioredoxin in the cytosol. Ribonucleoside-diphosphate reductase (UDP) (EC 1.17.4.1), encoded by k141_111_19 or k141_41_4 or k141_86_48 or (k141_111_19 and k141_111_20) or (k141_111_19 and k141_86_48) or (k141_111_20 and k141_41_4).
- Glutaredoxin (reduced) + UDP → DUDP + Glutaredoxin (oxidized) + H2O in the cytosol. Ribonucleoside-diphosphate reductase (UDP) (glutaredoxin), encoded by k141_111_19 or (k141_111_19 and k141_111_20).
- ATP + Reduced thioredoxin → DATP + H2O + Oxidized thioredoxin in the cytosol. Ribonucleoside triphosphate reductase  ATP (EC 1.17.4.2), encoded by k141_107_57 or k141_86_48 or (k141_107_57 and k141_107_58).
- ATP + Flavodoxin (reduced) - obsolete → DATP + Flavodoxin (oxidized) - obsolete + H2O in the cytosol. Ribonucleoside-triphosphate reductase (ATP) (flavodoxin), encoded by k141_107_57 or (k141_107_57 and k141_107_58).
- GTP + Reduced thioredoxin → DGTP + H2O + Oxidized thioredoxin in the cytosol. Ribonucleoside triphosphate reductase  GTP (EC 1.17.4.2), encoded by k141_107_57 or k141_86_48 or (k141_107_57 and k141_107_58).
- Flavodoxin (reduced) - obsolete + GTP → DGTP + Flavodoxin (oxidized) - obsolete + H2O in the cytosol. Ribonucleoside-triphosphate reductase (GTP) (flavodoxin), encoded by k141_107_57 or (k141_107_57 and k141_107_58).
- ATP + Thymidine → ADP + DTMP + H+ in the cytosol. Thymidine kinase (ATP:thymidine) (EC 2.7.1.145, 2.7.1.21), encoded by k141_106_23.
- H2O + Xanthosine → D-Ribose + Xanthine in the cytosol. Xanthosine hydrolase (EC 3.2.2.1), encoded by k141_86_4.

Subsystem: Nucleotide Salvage Pathway